One subsystem of 654.213 (emmamglass/ProbioticsAndWomensHealth), a genome-scale metabolic model of Aeromonas veronii: 25 reactions and 33 genes.
The model file names no subsystems; reactions are grouped by the subsystem or pathway that their identifiers have in BiGG, VMH, KEGG or MetaCyc, so a group may be only a fragment of its pathway.
Identifiers like avo:AMS64_05355 are KEGG genes, often of other species, which seem to stand in for this genome's matching genes.

- 2 H2O + NADP + 1-Pyrroline-5-carboxylate <=> NADPH + L-Glutamate + H+ in the cytosol. (S)-1-Pyrroline-5-Carboxylate:Nadp+ Oxidoreductase (EC 1.5.1.12), encoded by avo:AMS64_05355.
- L-Glutamate + H+ => GABA + CO2 in the cytosol. GLUDC (EC 4.1.1.15), encoded by avr:B565_0798.
- 2-Oxoglutarate + GABA <=> 4-Oxobutanoate + L-Glutamate in the cytosol. Gaba Transaminase (EC 2.6.1.19), encoded by avo:AMS64_17070 or avr:B565_1686.
- H2O + NAD + L-Glutamate <=> NADH + NH3 + 2-Oxoglutarate + H+ in the cytosol. L-Glutamate:NAD+ oxidoreductase (deaminating) (EC 1.4.1.2, 1.4.1.3, 1.4.1.4), encoded by com:CMT41_08700 or avr:B565_1958.
- NADP + 2 L-Glutamate <=> NADPH + 2-Oxoglutarate + L-Glutamine + H+ in the cytosol. GOGAT (EC 1.4.1.13), encoded by sutt:SUTMEG_07630 or bbay:A4V04_07485 or avr:B565_2407 or avr:B565_2406.
- H2O + NADP + L-Glutamate <=> NADPH + NH3 + 2-Oxoglutarate + H+ in the cytosol. Glutamate Dehydrogenase 2 (EC 1.4.1.3, 1.4.1.4), encoded by sutt:SUTMEG_07630 or bbay:A4V04_07485 or avr:B565_2407 or avr:B565_2406.
- 2-Oxoglutaramate + H2O <=> NH3 + 2-Oxoglutarate in the cytosol. 2-Oxoglutaramate amidohydrolase (EC 3.5.1.-, 3.5.1.111, 3.5.1.3), encoded by hgn:E6W36_08880.
- 2-Oxoglutarate + L-Aspartate <=> L-Glutamate + Oxaloacetate in the cytosol. 2-oxoglutarate-glutamate aminotransferase (EC 2.6.1.1), encoded by avr:B565_2496.
- L-Glutamine + D-fructose-6-phosphate <=> D-Glucosamine phosphate + L-Glutamate in the cytosol. Glucosamine--Fructose-6-Phosphate Aminotransferase (Isomerizing) (EC 2.6.1.16), encoded by avr:B565_3996.
- ATP + NH3 + L-Glutamate => ADP + Phosphate + L-Glutamine + H+ in the cytosol. Glutamate-Ammonia Ligase (EC 6.3.1.2), encoded by avr:B565_0129 or avr:B565_3816.
- H2O + L-Glutamine => NH3 + L-Glutamate in the cytosol. GLUN (EC 3.5.1.2, 3.5.1.38, 6.3.5.4), encoded by avr:B565_0868 or rhw:BFN03_06565 or avo:AMS64_12655 or hht:F506_08165 or avo:AMS64_12660 or haxi:HAALTHF_04080n.
- 2 H2O + NAD + 1-Pyrroline-5-carboxylate <=> NADH + L-Glutamate + H+ in the cytosol. 1-Pyrroline-5-Carboxylate Dehydrogenase (EC 1.5.1.12), encoded by avo:AMS64_05355.
- 2-Oxoglutarate + L-Alanine <=> Pyruvate + L-Glutamate in the cytosol. ALT (EC 2.6.1.2), encoded by avr:B565_1290.
- H2O + NAD + L-Alanine <=> NADH + NH3 + Pyruvate + H+ in the cytosol. L-Alanine:NAD+ oxidoreductase (deaminating) (EC 1.4.1.1), encoded by avo:AMS64_11150.
- H2O + ATP + L-Aspartate + L-Glutamine => PPi + AMP + L-Glutamate + 2 H+ + L-Asparagine in the cytosol. AS (EC 6.3.5.4), encoded by avr:B565_1542.
- L-Asparagine + H2O => NH3 + L-Aspartate in the cytosol. ASNN (EC 3.5.1.1, 3.5.1.38), encoded by avr:B565_3596 or avo:AMS64_06110 or hht:F506_08165.
- L-Aspartate <=> D-Aspartate in the cytosol. Aspartate Racemase (EC 5.1.1.13), encoded by avr:B565_0708.
- ATP + NH3 + L-Aspartate => PPi + AMP + 2 H+ + L-Asparagine in the cytosol. L-Aspartate:ammonia ligase (AMP-forming) (EC 6.3.1.1, 6.3.5.4), encoded by avr:B565_3765.
- ATP + L-Aspartate + Citrulline => L-Argininosuccinate + PPi + AMP + 2 H+ in the cytosol. ARGSS (EC 6.3.4.5), encoded by avo:AMS64_03490.
- L-Argininosuccinate <=> L-Arginine + Fumarate in the cytosol. 2-(Nomega-L-arginino)succinate arginine-lyase (fumarate-forming) (EC 4.3.2.1), encoded by avr:B565_0385.
- L-Aspartate <=> NH3 + Fumarate in the cytosol. L-Aspartate ammonia-lyase (EC 3.5.1.38, 4.3.1.1), encoded by avr:B565_3394.
- H2O + O2 + L-Aspartate => NH3 + H2O2 + Oxaloacetate in the cytosol. L-ASPARTATE-OXIDASE-RXN (EC 1.4.3.16, 1.4.3.2), encoded by avo:AMS64_05450.
- 2-Oxosuccinamate + H2O <=> NH3 + Oxaloacetate in the cytosol. 2-Oxosuccinamate amidohydrolase (EC 3.5.1.-, 3.5.1.3), encoded by hgn:E6W36_08880.
- H2O + NADP + 4-Oxobutanoate <=> NADPH + Succinate + 2 H+ in the cytosol. Succinate-Semialdehyde Dehydrogenase (Nad(P)+) (EC 1.2.1.16, 1.2.1.79), encoded by avo:AMS64_17065.
- H2O + NAD + 4-Oxobutanoate <=> NADH + Succinate + 2 H+ in the cytosol. Succinate-semialdehyde dehydrogenase (EC 1.2.1.16, 1.2.1.24), encoded by avo:AMS64_17065.

Subsystem: Alanine, aspartate and glutamate metabolism